Metabolic pathways - Ctenocephalides felis (cat flea) (part 4 of 8)
KEGG pathway cfel01100
Organism: Ctenocephalides felis (cat flea) (Eukaryotes > Animals > Insects > other Insecta)
Genes are placed on KEGG's reference pathway by orthology. The organism may not use every step.

## beta-Oxidation, peroxisome, tri/dihydroxycholestanoyl-CoA => choloyl/chenodeoxycholoyl-CoA (module M00862, partly present)
4) 3alpha,7alpha,12alpha-Trihydroxy-5beta-24-oxocholestanoyl-CoA <=> Choloyl-CoA. Propanoyl-CoA + Choloyl-CoA <=> CoA + 3alpha,7alpha,12alpha-Trihydroxy-5beta-24-oxocholestanoyl-CoA (R03719, EC 2.3.1.176). Catalysed by sterol carrier protein 2: 113372162.
5) New starting compound: (25S)-3alpha,7alpha-Dihydroxy-5beta-cholestanoyl-CoA <=> (24E)-3alpha,7alpha-Dihydroxy-5beta-cholest-24-enoyl-CoA. Reaction R08740. No gene is listed for this step.
6) (24E)-3alpha,7alpha-Dihydroxy-5beta-cholest-24-enoyl-CoA <=> (24R,25R)-3alpha,7alpha,24-Trihydroxy-5beta-cholestanoyl-CoA. (24E)-3alpha,7alpha-Dihydroxy-5beta-cholest-24-enoyl-CoA + H2O <=> (24R,25R)-3alpha,7alpha,24-Trihydroxy-5beta-cholestanoyl-CoA (R04809, EC 4.2.1.107). Catalysed by (3R)-3-hydroxyacyl-CoA dehydrogenase / 3a,7a,12a-trihydroxy-5b-cholest-24-enoyl-CoA hydratase / enoyl-CoA hydratase 2: Mfe2.
7) (24R,25R)-3alpha,7alpha,24-Trihydroxy-5beta-cholestanoyl-CoA <=> 3alpha,7alpha-Dihydroxy-5beta-24-oxocholestanoyl-CoA. (24R,25R)-3alpha,7alpha,24-Trihydroxy-5beta-cholestanoyl-CoA + NAD+ <=> 3alpha,7alpha-Dihydroxy-5beta-24-oxocholestanoyl-CoA + NADH + H+ (R04810, EC 1.1.1.-). Catalysed by (3R)-3-hydroxyacyl-CoA dehydrogenase / 3a,7a,12a-trihydroxy-5b-cholest-24-enoyl-CoA hydratase / enoyl-CoA hydratase 2: Mfe2.
8) 3alpha,7alpha-Dihydroxy-5beta-24-oxocholestanoyl-CoA <=> Chenodeoxycholoyl-CoA. Propanoyl-CoA + Chenodeoxycholoyl-CoA <=> CoA + 3alpha,7alpha-Dihydroxy-5beta-24-oxocholestanoyl-CoA (R04811, EC 2.3.1.176). Catalysed by sterol carrier protein 2: 113372162.

## Juvenile hormone biosynthesis, insects, farnesyl-PP => juvenile hormone III (module M01047, partly present)
1) trans,trans-Farnesyl diphosphate <=> (2E,6E)-Farnesol. Reaction R08144. No gene is listed for this step.
2) (2E,6E)-Farnesol <=> 2-trans,6-trans-Farnesal. (2E,6E)-Farnesol + NADP+ <=> 2-trans,6-trans-Farnesal + NADPH + H+ (R03264, EC 1.1.1.216). Catalysed by NADP+-dependent farnesol dehydrogenase: 113369844, 113369942, 113370297, 113370300, 113370301, 113370308, 113370309, 113370310, 113370518, 113371505, 113371506, 113371507, 113371635.
3) 2-trans,6-trans-Farnesal <=> Farnesoic acid. 2-trans,6-trans-Farnesal + NAD+ + H2O <=> Farnesoic acid + NADH + H+ (R08146, EC 1.2.1.3). Catalysed by aldehyde dehydrogenase (NAD+): 113365506, 113374098.
4) Farnesoic acid <=> Methyl farnesoate. Farnesoic acid + S-Adenosyl-L-methionine <=> Methyl farnesoate + S-Adenosyl-L-homocysteine (R08147, EC 2.1.1.325). Catalysed by juvenile hormone-III synthase: 113366644, 113368174.
5) Methyl farnesoate <=> Juvenile hormone III. Methyl farnesoate + [Reduced NADPH---hemoprotein reductase] + Oxygen <=> Juvenile hormone III + [Oxidized NADPH---hemoprotein reductase] + H2O (R08148, EC 1.14.14.127). Catalysed by methyl farnesoate epoxidase / farnesoate epoxidase: 113375671.
6) From the product of step 3: Farnesoic acid <=> Juvenile hormone III acid. Farnesoic acid + [Reduced NADPH---hemoprotein reductase] + Oxygen <=> Juvenile hormone III acid + [Oxidized NADPH---hemoprotein reductase] + H2O (R10925, EC 1.14.14.128). Catalysed by methyl farnesoate epoxidase / farnesoate epoxidase: 113375671.
7) Juvenile hormone III acid <=> Juvenile hormone III. Juvenile hormone III acid + S-Adenosyl-L-methionine <=> Juvenile hormone III + S-Adenosyl-L-homocysteine (R08151, EC 2.1.1.325). Catalysed by juvenile hormone-III synthase: 113366644, 113368174.

## Heparan sulfate degradation (module M00078, partly present)
1) Heparan sulfate <=> (GlcA)2 (GlcN)1 (GlcNAc)1 (LIdoA)1 (S)4. Reaction R07811. No gene is listed for this step.
2) (GlcA)2 (GlcN)1 (GlcNAc)1 (LIdoA)1 (S)4 <=> (GlcA)2 (GlcN)1 (GlcNAc)1 (LIdoA)1 (S)3. Reaction R07812. No gene is listed for this step.
3) (GlcA)2 (GlcN)1 (GlcNAc)1 (LIdoA)1 (S)3 <=> (GlcA)2 (GlcN)1 (GlcNAc)1 (S)3. Reaction R07813. No gene is listed for this step.
4) (GlcA)2 (GlcN)1 (GlcNAc)1 (S)3 <=> (GlcA)2 (GlcN)1 (GlcNAc)1 (S)2. G13036 + H2O <=> G13037 + Sulfate (R07814, EC 3.10.1.1). Catalysed by N-sulfoglucosamine sulfohydrolase: 113383078, 113383796.
5) (GlcA)2 (GlcN)1 (GlcNAc)1 (S)2 <=> (GlcA)2 (GlcNAc)2 (S)2. Acetyl-CoA + G13037 <=> CoA + G13038 (R07815, EC 2.3.1.78). Catalysed by heparan-alpha-glucosaminide N-acetyltransferase: 113363561, 113381407, 113381482.
6) (GlcA)2 (GlcNAc)2 (S)2 <=> (GlcA)2 (GlcNAc)1 (S)2. G13038 + H2O <=> G13039 + N-Acetyl-D-glucosamine (R07816, EC 3.2.1.50). Catalysed by alpha-N-acetylglucosaminidase: 113385785.
7) (GlcA)2 (GlcNAc)1 (S)2 <=> (GlcA)2 (GlcNAc)1 (S)1. Reaction R07817. No gene is listed for this step.
8) (GlcA)2 (GlcNAc)1 (S)1 <=> (GlcA)1 (GlcNAc)1 (S)1. G13040 + H2O <=> G09660 + D-Glucuronate (R07818, EC 3.2.1.31). Catalysed by beta-glucuronidase: 113371439.
9) (GlcA)1 (GlcNAc)1 (S)1 <=> (GlcA)1 (GlcNAc)1. G09660 + H2O <=> G02632 + Sulfate (R07819, EC 3.1.6.14). Catalysed by N-acetylglucosamine-6-sulfatase: 113377456.

## Heme biosynthesis, bacteria, glutamyl-tRNA => coproporphyrin III => heme (module M00926, partly present)
1) L-Glutamyl-tRNA(Glu) <=> (S)-4-Amino-5-oxopentanoate. Reaction R04109. No gene is listed for this step.
2) (S)-4-Amino-5-oxopentanoate <=> 5-Aminolevulinate. Reaction R02272. No gene is listed for this step.
3) 5-Aminolevulinate <=> Porphobilinogen. Reaction R00036 (113370482, 113370521), as in step 4 of module M00121.
4) Porphobilinogen <=> Hydroxymethylbilane. Reaction R00084 (113372497, 113372504), as in step 5 of module M00121.
5) Hydroxymethylbilane <=> Uroporphyrinogen III. Reaction R03165. No gene is listed for this step.
6) Uroporphyrinogen III <=> Coproporphyrinogen III. Reaction R03197 (Urod), as in step 7 of module M00121.
7) Coproporphyrinogen III <=> Coproporphyrin III. Coproporphyrinogen III + 3 Oxygen <=> Coproporphyrin III + 3 Hydrogen peroxide (R04178, EC 1.3.3.15). Catalysed by protoporphyrinogen/coproporphyrinogen III oxidase: 113384745, 113386746.
8) Coproporphyrin III <=> Fe-coproporphyrin III. Fe-coproporphyrin III + 2 H+ <=> Coproporphyrin III + Fe2+ (R11329, EC 4.99.1.9). Catalysed by protoporphyrin/coproporphyrin ferrochelatase: 113366450, 113366479.
9) Fe-coproporphyrin III <=> Heme. Reaction R11522. No gene is listed for this step.

## Keratan sulfate degradation (module M00079, partly present)
1) Keratan sulfate <=> (Gal)2 (GlcNAc)2 (S)3. Reaction R07805. No gene is listed for this step.
2) (Gal)2 (GlcNAc)2 (S)3 <=> (Gal)2 (GlcNAc)2 (S)2. Reaction R07806. No gene is listed for this step.
3) (Gal)2 (GlcNAc)2 (S)2 <=> (Gal)1 (GlcNAc)2 (S)2. G01977 + H2O <=> G13073 + D-Galactose (R07807, EC 3.2.1.23). Catalysed by beta-galactosidase: 113382698, 113383335.
4) (Gal)1 (GlcNAc)2 (S)2 <=> (Gal)1 (GlcNAc)2 (S)1. G13073 + H2O <=> G13074 + Sulfate (R07808, EC 3.1.6.14). Catalysed by N-acetylglucosamine-6-sulfatase: 113377456.
5) (Gal)1 (GlcNAc)2 (S)1 <=> (Gal)1 (GlcNAc)1 (S)1. G13074 + H2O <=> G01391 + N-Acetyl-D-glucosamine (R07809, EC 3.2.1.52). Catalysed by hexosaminidase: 113366169, 113366180, 113366879.
* Alternative to steps 4-5: (Gal)1 (GlcNAc)2 (S)2 <=> (Gal)1 (GlcNAc)1 (S)1. G13073 + H2O <=> G01391 + N-Acetyl-D-glucosamine 6-sulfate (R07810, EC 3.2.1.52). Catalysed by hexosaminidase: 113366169, 113366180, 113366879.

## Lipoic acid biosynthesis, plants and bacteria, octanoyl-ACP => dihydrolipoyl-E2/H (module M00881, partly present)
1) Octanoyl-[acp] <=> [Lipoyl-carrier protein E2]-N6-octanoyl-L-lysine. Octanoyl-[acp] + Lipoyl-carrier protein E2 <=> [Lipoyl-carrier protein E2]-N6-octanoyl-L-lysine + Acyl-carrier protein (R12427, EC 2.3.1.181). Catalysed by lipoyltransferase 1: Lipt1.
2) [Lipoyl-carrier protein E2]-N6-octanoyl-L-lysine <=> Enzyme N6-(dihydrolipoyl)lysine. [Lipoyl-carrier protein E2]-N6-octanoyl-L-lysine + [Fe-S] cluster scaffold protein carrying a [4Fe-4S]2+ cluster + 2 S-Adenosyl-L-methionine + 2 Reduced [2Fe-2S] ferredoxin + 8 H+ <=> Enzyme N6-(dihydrolipoyl)lysine + [Fe-S] cluster scaffold protein + 2 Hydrogen sulfide + 4 Fe2+ + 2 L-Methionine + 2 5'-Deoxyadenosine + 2 Oxidized [2Fe-2S] ferredoxin (R12423, EC 2.8.1.8). Catalysed by lipoyl synthase: Las.
3) From the substrate of step 1: Octanoyl-[acp] <=> [Glycine cleavage system H]-N6-octanoyl-L-lysine. Reaction R12428 (113370547, 113370885, 113370887), as in step 1 of module M00883.
4) [Glycine cleavage system H]-N6-octanoyl-L-lysine <=> Dihydrolipoylprotein. Reaction R12424 (Las), as in step 2 of module M00883.

## Molybdenum cofactor biosynthesis, GTP => molybdenum cofactor (module M00880, partly present)
1) GTP <=> (8S)-3',8-Cyclo-7,8-dihydroguanosine 5'-triphosphate. GTP + S-Adenosyl-L-methionine + Reduced acceptor <=> (8S)-3',8-Cyclo-7,8-dihydroguanosine 5'-triphosphate + 5'-Deoxyadenosine + L-Methionine + Acceptor (R09394, EC 4.1.99.22). Catalysed by GTP 3',8-cyclase / cyclic pyranopterin monophosphate synthase: 113376934.
2) (8S)-3',8-Cyclo-7,8-dihydroguanosine 5'-triphosphate <=> Precursor Z. (8S)-3',8-Cyclo-7,8-dihydroguanosine 5'-triphosphate + H2O <=> Precursor Z + Diphosphate (R11372, EC 4.6.1.17). Catalysed by GTP 3',8-cyclase / cyclic pyranopterin monophosphate synthase: 113376934.
3) Precursor Z <=> Molybdopterin. Reaction R09395. No gene is listed for this step.
4) Molybdopterin <=> Adenylated molybdopterin. ATP + Molybdopterin <=> Diphosphate + Adenylated molybdopterin (R09726, EC 2.7.7.75). Catalysed by gephyrin: 113383506, cin (113383508).
5) Adenylated molybdopterin <=> Molybdoenzyme molybdenum cofactor. Adenylated molybdopterin + Molybdate <=> Molybdoenzyme molybdenum cofactor + AMP + H2O (R09735, EC 2.10.1.1). Catalysed by gephyrin: 113383506, cin.

## Ornithine-ammonia cycle (module M00978, partly present)
1) Ammonia <=> L-Glutamine. ATP + L-Glutamate + Ammonia <=> ADP + Orthophosphate + L-Glutamine (R00253, EC 6.3.1.2). Catalysed by glutamine synthetase: 113372464, 113383122, 113383758, 113383812.
2) L-Glutamine <=> Carbamoyl phosphate. Reaction R00575 (rudimentary), as in step 1 of module M00051.
3) Carbamoyl phosphate <=> L-Citrulline. Reaction R01398. No gene is listed for this step.
4) L-Citrulline <=> N-(L-Arginino)succinate. ATP + L-Citrulline + L-Aspartate <=> AMP + Diphosphate + N-(L-Arginino)succinate (R01954, EC 6.3.4.5). Catalysed by argininosuccinate synthase: Ass (113371800).
5) N-(L-Arginino)succinate <=> L-Arginine. N-(L-Arginino)succinate <=> Fumarate + L-Arginine (R01086, EC 4.3.2.1). Catalysed by argininosuccinate lyase: Argl (113388149), 113388152.
6) L-Arginine <=> CO2 + Ammonia. Reaction R13308. No gene is listed for this step.

## C10-C20 isoprenoid biosynthesis, bacteria (module M00364, partly present)
1) Dimethylallyl diphosphate + Isopentenyl diphosphate <=> Geranyl diphosphate. Dimethylallyl diphosphate + Isopentenyl diphosphate <=> Diphosphate + Geranyl diphosphate (R01658, EC 2.5.1.1). Catalysed by geranylgeranyl diphosphate synthase, type III: 113384627.
2) Geranyl diphosphate + Isopentenyl diphosphate <=> trans,trans-Farnesyl diphosphate. Geranyl diphosphate + Isopentenyl diphosphate <=> Diphosphate + trans,trans-Farnesyl diphosphate (R02003, EC 2.5.1.10). Catalysed by geranylgeranyl diphosphate synthase, type III: 113384627.
3) trans,trans-Farnesyl diphosphate + Isopentenyl diphosphate <=> Geranylgeranyl diphosphate. trans,trans-Farnesyl diphosphate + Isopentenyl diphosphate <=> Diphosphate + Geranylgeranyl diphosphate (R02061, EC 2.5.1.29). Catalysed by geranylgeranyl diphosphate synthase, type III: 113384627.

## Inositol phosphate metabolism, Ins(1,3,4,5)P4 => Ins(1,3,4)P3 => myo-inositol (module M00131, partly present)
1) 1D-myo-Inositol 1,3,4,5-tetrakisphosphate <=> 1D-myo-Inositol 1,3,4-trisphosphate. 1D-myo-Inositol 1,3,4,5-tetrakisphosphate + H2O <=> 1D-myo-Inositol 1,3,4-trisphosphate + Orthophosphate (R03430, EC 3.1.3.56). Catalysed by inositol polyphosphate 5-phosphatase INPP5A: 5PtaseI (113385235).
2) 1D-myo-Inositol 1,3,4-trisphosphate <=> D-myo-Inositol 3,4-bisphosphate. 1D-myo-Inositol 1,3,4-trisphosphate + H2O <=> D-myo-Inositol 3,4-bisphosphate + Orthophosphate (R03427, EC 3.1.3.57). Catalysed by inositol polyphosphate 1-phosphatase: 113384480, 113385938.
3) D-myo-Inositol 3,4-bisphosphate <=> 1D-myo-Inositol 3-phosphate. Reaction R04372. No gene is listed for this step.
4) 1D-myo-Inositol 3-phosphate <=> myo-Inositol. 1D-myo-Inositol 3-phosphate + H2O <=> myo-Inositol + Orthophosphate (R01187, EC 3.1.3.25). Catalysed by myo-inositol-1(or 4)-monophosphatase: 113376572.

## Glycosaminoglycan biosynthesis, linkage tetrasaccharide (module M00057, partly present)
1) [Protein]-L-serine <=> (Xyl)1 (Ser)1. UDP-D-xylose + [Protein]-L-serine <=> UDP + G00154 (R05925, EC 2.4.2.26). Catalysed by protein xylosyltransferase: oxt (113367478).
2) (Xyl)1 (Ser)1 <=> (Gal)1 (Xyl)1 (Ser)1. UDP-D-galactose + G00154 <=> UDP + G00155 (R05926, EC 2.4.1.133). Catalysed by xylosylprotein 4-beta-galactosyltransferase: beta4GalT7 (113384753).
3) (Gal)1 (Xyl)1 (Ser)1 <=> (Gal)2 (Xyl)1 (Ser)1. Reaction R05927. No gene is listed for this step.
4) (Gal)2 (Xyl)1 (Ser)1 <=> (Gal)2 (GlcA)1 (Xyl)1 (Ser)1. UDP-D-glucuronate + G00156 <=> UDP + G00157 (R05928, EC 2.4.1.135). Catalysed by galactosylgalactosylxylosylprotein 3-beta-glucuronosyltransferase 3: GlcAT-I (113389660).

## Catecholamine biosynthesis, tyrosine => dopamine => noradrenaline => adrenaline (module M00042, partly present)
1) L-Tyrosine <=> 3,4-Dihydroxy-L-phenylalanine. Tetrahydrobiopterin + L-Tyrosine + Oxygen <=> 3,4-Dihydroxy-L-phenylalanine + Dihydrobiopterin + H2O (R01815, EC 1.14.16.2). Catalysed by tyrosine 3-monooxygenase: ple (113378427).
2) 3,4-Dihydroxy-L-phenylalanine <=> Dopamine. 3,4-Dihydroxy-L-phenylalanine <=> Dopamine + CO2 (R02080, EC 4.1.1.28). Catalysed by aromatic-L-amino-acid/L-tryptophan decarboxylase: 113372212, 113372213.
3) Dopamine <=> L-Noradrenaline. Dopamine + 2 Ascorbate + Oxygen <=> L-Noradrenaline + 2 Monodehydroascorbate + H2O (R02535, EC 1.14.17.1). Catalysed by dopamine beta-monooxygenase: Tbh (113385824), 113385829.
4) L-Noradrenaline <=> L-Adrenaline. Reaction R02533. No gene is listed for this step.

## Glycogen biosynthesis, glucose-1P => glycogen/starch (module M00854, partly present)
1) D-Glucose 1-phosphate <=> UDP-glucose. Reaction R00289 (113382842, 113383637), as in step 3 of module M00549.
2) UDP-glucose <=> Amylose. UDP-glucose + Amylose <=> UDP + Amylose (R00292, EC 2.4.1.11). Catalysed by glycogen synthase: 113370679, 113371662.
3) From the substrate of step 1: D-Glucose 1-phosphate <=> ADP-glucose. Reaction R00948. No gene is listed for this step.
4) ADP-glucose <=> Amylose. Reaction R02421. No gene is listed for this step.
5) Amylose <=> Starch (R02110, EC 2.4.1.18). Catalysed by 1,4-alpha-glucan branching enzyme: AGBE (113377159).

## Melatonin biosynthesis, animals, tryptophan => serotonin => melatonin (module M00037, partly present)
1) L-Tryptophan <=> 5-Hydroxy-L-tryptophan. Tetrahydrobiopterin + L-Tryptophan + Oxygen <=> 5-Hydroxy-L-tryptophan + Dihydrobiopterin + H2O (R01814, EC 1.14.16.4). Catalysed by tryptophan 5-monooxygenase: Trhn (113384686).
2) 5-Hydroxy-L-tryptophan <=> Serotonin. 5-Hydroxy-L-tryptophan <=> Serotonin + CO2 (R02701, EC 4.1.1.28). Catalysed by aromatic-L-amino-acid/L-tryptophan decarboxylase: 113372212, 113372213.
3) Serotonin <=> N-Acetylserotonin. Reaction R02911. No gene is listed for this step.
4) N-Acetylserotonin <=> Melatonin. Reaction R03130. No gene is listed for this step.

## Galactose degradation, Leloir pathway, galactose => alpha-D-glucose-1P (module M00632, partly present)
1) D-Galactose <=> alpha-D-Galactose. Reaction R10619. No gene is listed for this step.
2) alpha-D-Galactose <=> alpha-D-Galactose 1-phosphate. Reaction R01092. No gene is listed for this step.
3) alpha-D-Galactose 1-phosphate + UDP-glucose <=> UDP-alpha-D-galactose + D-Glucose 1-phosphate. UDP-glucose + alpha-D-Galactose 1-phosphate <=> D-Glucose 1-phosphate + UDP-alpha-D-galactose (R00955, EC 2.7.7.12). Catalysed by UDPglucose--hexose-1-phosphate uridylyltransferase: 113376539, 113376651.
4) UDP-alpha-D-galactose <=> UDP-glucose. UDP-glucose <=> UDP-alpha-D-galactose (R00291, EC 5.1.3.2). Catalysed by UDP-glucose 4-epimerase: Gale (113370768), 113384169, 113384250.

## Phosphatidylethanolamine (PE) biosynthesis, ethanolamine => PE (module M00092, partly present)
1) Ethanolamine <=> Ethanolamine phosphate. ATP + Ethanolamine <=> ADP + Ethanolamine phosphate (R01468, EC 2.7.1.82). Catalysed by ethanolamine kinase: eas (113384903).
2) Ethanolamine phosphate <=> CDP-ethanolamine. Reaction R02038. No gene is listed for this step.
3) CDP-ethanolamine <=> Phosphatidylethanolamine. CDP-ethanolamine + 1,2-Diacyl-sn-glycerol <=> CMP + Phosphatidylethanolamine (R02057, EC 2.7.8.1). Catalysed by ethanolaminephosphotransferase: 113366693, 113367157, 113367158, bbc (113370008).

## Phosphatidylethanolamine (PE) biosynthesis, PA => PS => PE (module M00093, partly present)
1) Phosphatidate <=> CDP-diacylglycerol. CTP + Phosphatidate <=> Diphosphate + CDP-diacylglycerol (R01799, EC 2.7.7.41). Catalysed by phosphatidate cytidylyltransferase: 113377460, 113377501.
2) CDP-diacylglycerol <=> Phosphatidylserine. Reaction R01800. No gene is listed for this step.
3) Phosphatidylserine <=> Phosphatidylethanolamine. Phosphatidylserine <=> Phosphatidylethanolamine + CO2 (R02055, EC 4.1.1.65). Catalysed by phosphatidylserine decarboxylase: 113365719, 113367811.

## GPI-anchor remodeling (module M00983, partly present)
1) C22970 <=> C22971. Reaction R13398. No gene is listed for this step.
2) C22971 <=> C22963. C22971 + H2O <=> C22963 + Ethanolamine phosphate (R13399, EC 3.1.-.-). Catalysed by ethanolamine phosphate phosphodiesterase: 113373687, 113373688.
3) C22963 <=> C22964. Reaction R13394. No gene is listed for this step.
4) C22964 <=> C22965. C22964 + Stearoyl-CoA <=> C22965 + CoA (R13396, EC 2.3.1.-). Catalysed by post-GPI attachment to proteins factor 2: 113363254, PGAP2 (113386853).

## Further reactions
* (25R)-3alpha,7alpha,12alpha-Trihydroxy-5beta-cholestan-26-oyl-CoA <=> (25S)-3alpha,7alpha,12alpha-Trihydroxy-5beta-cholestan-26-oyl-CoA (R08734, EC 5.1.99.4). Catalysed by alpha-methylacyl-CoA racemase: 113372522, 113374375.
* (25R)-3alpha,7alpha-Dihydroxy-5beta-cholestanoyl-CoA <=> (25S)-3alpha,7alpha-Dihydroxy-5beta-cholestanoyl-CoA (R08739, EC 5.1.99.4). Catalysed by alpha-methylacyl-CoA racemase: 113372522, 113374375.
* OPC8-CoA <=> trans-2-Enoyl-OPC8-CoA. OPC8-CoA + FAD <=> trans-2-Enoyl-OPC8-CoA + FADH2 (R07888, EC 1.3.3.6). Catalysed by acyl-CoA oxidase: ACOX1, 113382747, 113384698.
* OPC6-CoA <=> trans-2-Enoyl-OPC6-CoA. OPC6-CoA + FAD <=> trans-2-Enoyl-OPC6-CoA + FADH2 (R07892, EC 1.3.3.6). Catalysed by acyl-CoA oxidase: ACOX1, 113382747, 113384698.
* OPC4-CoA <=> trans-2-Enoyl-OPC4-CoA. OPC4-CoA + FAD <=> trans-2-Enoyl-OPC4-CoA + FADH2 (R07896, EC 1.3.3.6). Catalysed by acyl-CoA oxidase: ACOX1, 113382747, 113384698.
* 4-Coumarate <=> p-Coumaroyl-CoA. ATP + 4-Coumarate + CoA <=> AMP + Diphosphate + p-Coumaroyl-CoA (R01616, EC 6.2.1.12). Catalysed by 4-coumarate--CoA ligase: 113384816.
* Pyruvate <=> Oxaloacetate. ATP + Pyruvate + HCO3- <=> ADP + Orthophosphate + Oxaloacetate (R00344, EC 6.4.1.1). Catalysed by pyruvate carboxylase: 113369904, 113370714.
* Citrate <=> Acetyl-CoA. ATP + Citrate + CoA <=> ADP + Orthophosphate + Acetyl-CoA + Oxaloacetate (R00352, EC 2.3.3.8). Catalysed by ATP citrate (pro-S)-lyase: 113376910, 113378797.
* 2-Oxoglutarate <=> L-Glutamate. L-Glutamate + NADP+ + H2O <=> 2-Oxoglutarate + Ammonia + NADPH + H+ (R00248, EC 1.4.1.3). Catalysed by glutamate dehydrogenase (NAD(P)+): 113375198, 113381608, Gdh (113382777).
* D-Erythrose 4-phosphate + Glycerone phosphate <=> Sedoheptulose 1,7-bisphosphate. Sedoheptulose 1,7-bisphosphate <=> Glycerone phosphate + D-Erythrose 4-phosphate (R01829, EC 4.1.2.13). Catalysed by fructose-bisphosphate aldolase, class I: Ald1.
* 7,8-Dihydroneopterin 3'-triphosphate <=> 7,8-Dihydroneopterin. 7,8-Dihydroneopterin 3'-triphosphate + 3 H2O <=> 7,8-Dihydroneopterin + 3 Orthophosphate (R04620, EC 3.1.3.1). Catalysed by alkaline phosphatase: 113363730, 113364318, 113370705, 113370715, 113375957, 113384492, 113386967.
* Dihydrofolate <=> Tetrahydrofolate. Tetrahydrofolate + NAD+ <=> Dihydrofolate + NADH + H+ (R00936, EC 1.5.1.3). Catalysed by dihydrofolate reductase: Dhfr (113387850).
* Dihydrofolate <=> Tetrahydrofolate. Tetrahydrofolate + NADP+ <=> Dihydrofolate + NADPH + H+ (R00939, EC 1.5.1.3). Catalysed by dihydrofolate reductase: Dhfr.
* 3-Methyl-2-oxobutanoic acid <=> L-Valine. L-Valine + 2-Oxoglutarate <=> 3-Methyl-2-oxobutanoic acid + L-Glutamate (R01214, EC 2.6.1.42). Catalysed by branched-chain amino acid aminotransferase: 113367233.
* (S)-3-Methyl-2-oxopentanoic acid <=> L-Isoleucine. L-Isoleucine + 2-Oxoglutarate <=> (S)-3-Methyl-2-oxopentanoic acid + L-Glutamate (R02199, EC 2.6.1.42). Catalysed by branched-chain amino acid aminotransferase: 113367233.
* Dolichyl phosphate D-mannose + [Protein]-L-serine <=> (Man)1 (Ser/Thr)1. Dolichyl phosphate D-mannose + [Protein]-L-serine <=> Dolichyl phosphate + G13027 (R07620, EC 2.4.1.109). Catalysed by dolichyl-phosphate-mannose-protein mannosyltransferase: 113363181, rt (113373733), 113382049.
* (GalNAc)1 (GlcNAc)1 (Man)1 (Rib-ol)2 (Xyl)1 (P)3 (Ser/Thr)1 <=> (GalNAc)1 (GlcA)1 (GlcNAc)1 (Man)1 (Rib-ol)2 (Xyl)1 (P)3 (Ser/Thr)1. G13095 + UDP-D-glucuronate <=> G13096 + UDP (R12296, EC 2.4.1.-). Catalysed by beta-1,4-glucuronyltransferase 1: 113373742, 113373744.
* (GalNAc)1 (GlcA)1 (GlcNAc)1 (Man)1 (Rib-ol)2 (Xyl)1 (P)3 (Ser/Thr)1 <=> (GalNAc)1 (GlcA)1 (GlcNAc)1 (Man)1 (Rib-ol)2 (Xyl)2 (P)3 (Ser/Thr)1. G13096 + UDP-D-xylose <=> G13097 + UDP (R12297, EC 2.4.2.-). Catalysed by glycosyltransferase-like protein LARGE: 113365559, 113375853.
* (GalNAc)1 (GlcA)1 (GlcNAc)1 (Man)1 (Rib-ol)2 (Xyl)2 (P)3 (Ser/Thr)1 <=> (GalNAc)1 (GlcA)2 (GlcNAc)1 (Man)1 (Rib-ol)2 (Xyl)2 (P)3 (Ser/Thr)1. G13097 + UDP-D-glucuronate <=> G13098 + UDP (R12298, EC 2.4.1.-). Catalysed by glycosyltransferase-like protein LARGE: 113365559, 113375853.
* Malonyl-[acp] methyl ester <=> 3-Ketoglutaryl-[acp] methyl ester. Malonyl-[acp] methyl ester + Malonyl-[acyl-carrier protein] <=> 3-Ketoglutaryl-[acp] methyl ester + CO2 + Acyl-carrier protein (R10115, EC 2.3.1.179). Catalysed by 3-oxoacyl-[acyl-carrier-protein] synthase II: 113370762, 113372295, 113372523.
* Glutaryl-[acp] methyl ester <=> 3-Ketopimeloyl-[acp] methyl ester. Glutaryl-[acp] methyl ester + Malonyl-[acyl-carrier protein] <=> 3-Ketopimeloyl-[acp] methyl ester + CO2 + Acyl-carrier protein (R10119, EC 2.3.1.179). Catalysed by 3-oxoacyl-[acyl-carrier-protein] synthase II: 113370762, 113372295, 113372523.
* Uridine <=> alpha-D-Ribose 1-phosphate. Uridine + Orthophosphate <=> Uracil + alpha-D-Ribose 1-phosphate (R01876, EC 2.4.2.3). Catalysed by uridine phosphorylase: 113381937, 113381978, 113385848, 113385867.
* Riboflavin <=> FMN. ATP + Riboflavin <=> ADP + FMN (R00549, EC 2.7.1.26). Catalysed by riboflavin kinase: 113384432.
* FMN <=> FAD. ATP + FMN <=> Diphosphate + FAD (R00161, EC 2.7.7.2). Catalysed by FAD synthetase: 113384439.
* 1-Phosphatidyl-D-myo-inositol <=> (GlcNAc)1 (Ino-P)1. UDP-N-acetyl-D-glucosamine + 1-Phosphatidyl-D-myo-inositol <=> UDP + G00143 (R05916, EC 2.4.1.198). Catalysed by phosphatidylinositol N-acetylglucosaminyltransferase subunit A: PIG-A (113365637).
* (GlcNAc)1 (Ino-P)1 <=> (GlcN)1 (Ino-P)1. G00143 + H2O <=> G00144 + Acetate (R05917, EC 3.5.1.89). Catalysed by N-acetylglucosaminylphosphatidylinositol deacetylase: 113369530.
* (GlcN)1 (Ino(acyl)-P)1 <=> (GlcN)1 (Ino(acyl)-P)1 (Man)1. Dolichyl phosphate D-mannose + G00145 <=> Dolichyl phosphate + G00146 (R05919, EC 2.4.1.-). Catalysed by GPI mannosyltransferase 1 subunit M: PIG-M (113389057).
* (GlcN)1 (Ino(acyl)-P)1 (Man)2 <=> (GlcN)1 (Ino(acyl)-P)1 (Man)2 (EtN)1 (P)1. G13128 + Phosphatidylethanolamine <=> G00148 + 1,2-Diacyl-sn-glycerol (R12351, EC 2.7.-.-). Catalysed by GPI ethanolamine phosphate transferase 1: 113378466.
* (GlcN)1 (Ino(acyl)-P)1 (Man)2 (EtN)1 (P)1 <=> (GlcN)1 (Ino(acyl)-P)1 (Man)3 (EtN)1 (P)1. Dolichyl phosphate D-mannose + G00148 <=> Dolichyl phosphate + G00149 (R05922, EC 2.4.1.-). Catalysed by GPI mannosyltransferase 3: 113377974.
* 5-Methoxy-2-methyl-3-(all-trans-polyprenyl)benzene-1,4-diol <=> 3-Demethylubiquinol. 5-Methoxy-2-methyl-3-(all-trans-polyprenyl)benzene-1,4-diol + Reduced acceptor + Oxygen <=> 3-Demethylubiquinol + Acceptor + H2O (R12067, EC 1.14.99.60). Catalysed by 3-demethoxyubiquinol 3-hydroxylase: Coq7.
* L-Cystathionine <=> L-Homocysteine. L-Cystathionine + H2O <=> L-Homocysteine + Ammonia + Pyruvate (R01286, EC 4.4.1.13). Catalysed by kynurenine---oxoglutarate transaminase / cysteine-S-conjugate beta-lyase / glutamine---phenylpyruvate transaminase: 113366085, 113366134.
* (GlcNAc)3 (Man)5 (Asn)1 <=> (GlcNAc)3 (Man)3 (Asn)1. G00013 + 2 H2O <=> G00014 + 2 alpha-D-Mannose (R05984, EC 3.2.1.114). Catalysed by alpha-mannosidase II: 113385536.
* (GlcNAc)3 (Man)3 (Asn)1 <=> (GlcNAc)4 (Man)3 (Asn)1. UDP-N-acetyl-D-glucosamine + G00014 <=> UDP + G00015 (R05985, EC 2.4.1.143). Catalysed by alpha-1,6-mannosyl-glycoprotein beta-1,2-N-acetylglucosaminyltransferase: Mgat2 (113371549).
* (GlcNAc)4 (Man)3 (Asn)1 <=> (GlcNAc)5 (Man)3 (Asn)1. UDP-N-acetyl-D-glucosamine + G00015 <=> UDP + G00020 (R05987, EC 2.4.1.145). Catalysed by alpha-1,3-mannosylglycoprotein beta-1,4-N-acetylglucosaminyltransferase A/B: 113373863, 113379010, 113379026.
* (GlcNAc)4 (Man)3 (Asn)1 <=> Core fucose. GDP-L-fucose + G00015 <=> GDP + Core fucose (R05988, EC 2.4.1.68). Catalysed by glycoprotein 6-alpha-L-fucosyltransferase: 113384967, 113385073.
* 5-Carboxy-2-pentenoyl-CoA <=> (3S)-3-Hydroxyadipyl-CoA. 5-Carboxy-2-pentenoyl-CoA + H2O <=> (3S)-3-Hydroxyadipyl-CoA (R06942, EC 4.2.1.17). Catalysed by enoyl-CoA hydratase: Echs1; enoyl-CoA hydratase / long-chain 3-hydroxyacyl-CoA dehydrogenase: Mtpalpha.
* (3S)-3-Hydroxyadipyl-CoA <=> 3-Oxoadipyl-CoA. (3S)-3-Hydroxyadipyl-CoA + NAD+ <=> 3-Oxoadipyl-CoA + NADH + H+ (R06941, EC 1.1.1.35). Catalysed by 3-hydroxyacyl-CoA dehydrogenase: 113366408.
* L-Tryptophan <=> L-Formylkynurenine. L-Tryptophan + Oxygen <=> L-Formylkynurenine (R00678, EC 1.13.11.11). Catalysed by tryptophan 2,3-dioxygenase: vermilion (113387741).
* L-Formylkynurenine <=> L-Kynurenine. L-Formylkynurenine + H2O <=> Formate + L-Kynurenine (R01959, EC 3.5.1.9). Catalysed by arylformamidase: 113371315.
* L-Kynurenine <=> 3-Hydroxy-L-kynurenine. L-Kynurenine + Oxygen + NADPH + H+ <=> 3-Hydroxy-L-kynurenine + NADP+ + H2O (R01960, EC 1.14.13.9). Catalysed by kynurenine 3-monooxygenase: 113385157, 113386676, 113386677.
* Deamino-NAD+ <=> NAD+. ATP + Deamino-NAD+ + L-Glutamine + H2O <=> AMP + Diphosphate + NAD+ + L-Glutamate (R00257, EC 6.3.5.1). Catalysed by NAD+ synthase (glutamine-hydrolysing): Nadsyn (113374044).
* D-Fructose 6-phosphate <=> D-Mannose 6-phosphate. D-Mannose 6-phosphate <=> D-Fructose 6-phosphate (R00772, EC 5.3.1.8). Catalysed by mannose-6-phosphate isomerase: Mpi (113370825).
* Oxaloacetate <=> L-Aspartate. L-Aspartate + 2-Oxoglutarate <=> Oxaloacetate + L-Glutamate (R00355, EC 2.6.1.1). Catalysed by aspartate aminotransferase, cytoplasmic: 113363728, 113384722, 113384984; aspartate aminotransferase, mitochondrial: 113367349, Got2, 113372736.
* Pyruvate <=> L-Alanine. L-Alanine + 2-Oxoglutarate <=> Pyruvate + L-Glutamate (R00258, EC 2.6.1.2). Catalysed by alanine transaminase: 113364291, 113365217, 113365286, 113365295, 113387709, 113387733, 113387734, 113388057.
* Glycine <=> 5-Aminolevulinate. Succinyl-CoA + Glycine <=> 5-Aminolevulinate + CoA + CO2 (R00830, EC 2.3.1.37). Catalysed by 5-aminolevulinate synthase: 113370162, 113370163, 113370166.
* 7,8-Dihydroneopterin 3'-triphosphate <=> 6-Carboxy-5,6,7,8-tetrahydropterin. 7,8-Dihydroneopterin 3'-triphosphate + H2O <=> 6-Carboxy-5,6,7,8-tetrahydropterin + Acetaldehyde + Triphosphate (R09959, EC 4.1.2.50). Catalysed by 6-pyruvoyltetrahydropterin/6-carboxytetrahydropterin synthase: 113367277, 113367700, 113381749.
* Acetate <=> Acetyl-CoA. ATP + Acetate + CoA <=> AMP + Diphosphate + Acetyl-CoA (R00235, EC 6.2.1.1). Catalysed by acetyl-CoA synthetase: 113388213.
* 2-Oxo-3-hydroxy-4-phosphobutanoate <=> O-Phospho-4-hydroxy-L-threonine. O-Phospho-4-hydroxy-L-threonine + 2-Oxoglutarate <=> 2-Oxo-3-hydroxy-4-phosphobutanoate + L-Glutamate (R05085, EC 2.6.1.52). Catalysed by phosphoserine aminotransferase: 113389006, 113389218.
* Pyridoxine phosphate <=> Pyridoxal phosphate. Pyridoxine phosphate + Oxygen <=> Hydrogen peroxide + Pyridoxal phosphate (R00278, EC 1.4.3.5). Catalysed by pyridoxamine 5'-phosphate oxidase: 113372582.
* Thiamin monophosphate <=> Thiamine. Thiamin monophosphate + H2O <=> Thiamine + Orthophosphate (R02135, EC 3.1.3.1, 3.1.3.2). Catalysed by alkaline phosphatase: 113363730, 113364318, 113370705, 113370715, 113375957, 113384492, 113386967; low molecular weight phosphotyrosine protein phosphatase: 113371643.
* Thiamine <=> Thiamin diphosphate. ATP + Thiamine <=> AMP + Thiamin diphosphate (R00619, EC 2.7.6.2). Catalysed by thiamine pyrophosphokinase: 113383327, 113383328.
* L-Tryptophan <=> Tryptamine. L-Tryptophan <=> Tryptamine + CO2 (R00685, EC 4.1.1.105, 4.1.1.28). Catalysed by aromatic-L-amino-acid/L-tryptophan decarboxylase: 113372212, 113372213.
* [Protein]-L-serine + UDP-N-acetyl-D-galactosamine <=> Tn antigen. UDP-N-acetyl-D-galactosamine + [Protein]-L-serine <=> UDP + Tn antigen (R05907, EC 2.4.1.41). Catalysed by polypeptide N-acetylgalactosaminyltransferase: 113363617, 113363618, Pgant35A (113365759), 113366158, Pgant7 (113366391), 113366424, 113369763, 113369962, 113373834, 113376860, 113381652, 113386064, 113386085, Pgant2 (113387006).
* Tn antigen <=> Thomsen-Friedenreich antigen. UDP-D-galactose + Tn antigen <=> UDP + Thomsen-Friedenreich antigen (R05908, EC 2.4.1.122). Catalysed by glycoprotein-N-acetylgalactosamine 3-beta-galactosyltransferase: 113388346.
* L-Threonine <=> 2-Oxobutanoate. L-Threonine <=> 2-Oxobutanoate + Ammonia (R00996, EC 4.3.1.19). Catalysed by threonine dehydratase: 113371448, 113372892, 113372894.
* L-Cystathionine <=> L-Cysteine. L-Cystathionine + H2O <=> L-Cysteine + Ammonia + 2-Oxobutanoate (R01001, EC 4.4.1.1). Catalysed by cystathionine gamma-lyase: Cth (113384895), 113385241.
* 7,8-Dihydroneopterin 3'-triphosphate <=> 6-Pyruvoyltetrahydropterin. 7,8-Dihydroneopterin 3'-triphosphate <=> 6-Pyruvoyltetrahydropterin + Triphosphate (R04286, EC 4.2.3.12). Catalysed by 6-pyruvoyltetrahydropterin/6-carboxytetrahydropterin synthase: 113367277, 113367700, 113381749.
* N-Acetylneuraminate 9-phosphate <=> N-Acetylneuraminate. N-Acetylneuraminate 9-phosphate + H2O <=> N-Acetylneuraminate + Orthophosphate (R01805, EC 3.1.3.29). Catalysed by N-acylneuraminate-9-phosphatase: 113382483, 113386789.
* L-Tyrosine <=> Tyramine. L-Tyrosine <=> Tyramine + CO2 (R00736, EC 4.1.1.28). Catalysed by aromatic-L-amino-acid/L-tryptophan decarboxylase: 113372212, 113372213.
* (2R)-3-Sulfolactate <=> 3-Sulfopyruvate. (2R)-3-Sulfolactate + NAD+ <=> 3-Sulfopyruvate + NADH + H+ (R07136, EC 1.1.1.37). Catalysed by malate dehydrogenase: 113365874, 113366151; malate dehydrogenase: 113377602.
* N-Acetylornithine <=> L-Ornithine. N-Acetylornithine + H2O <=> Acetate + L-Ornithine (R00669, EC 3.5.1.14). Catalysed by aminoacylase: 113374111, 113374886, 113382507, 113382642.
* L-Aspartate <=> beta-Alanine. L-Aspartate <=> beta-Alanine + CO2 (R00489, EC 4.1.1.11, 4.1.1.15). Catalysed by glutamate decarboxylase: Gad1; sulfinoalanine decarboxylase / aspartate 1-decarboxylase: black (113372260).
* (GalNAc)2 (GlcA)1 (S)2 <=> (GalNAc)2 (GlcA)1 (S)1. G12336 + H2O <=> G13043 + Sulfate (R07823, EC 3.1.6.12). Catalysed by arylsulfatase B: 113365346, 113370473, 113371072, 113371074, 113371075, 113371076, 113371080, 113374936.
* Acetoacetate <=> (R)-3-Hydroxybutanoate. (R)-3-Hydroxybutanoate + NAD+ <=> Acetoacetate + NADH + H+ (R01361, EC 1.1.1.30). Catalysed by 3-hydroxybutyrate dehydrogenase: 113382765, 113383531, 113383532.
* L-Serine <=> Pyruvate. L-Serine <=> Pyruvate + Ammonia (R00220, EC 4.3.1.19). Catalysed by threonine dehydratase: 113371448, 113372892, 113372894.
